One subsystem of AGORA 1.03 Lautropia mirabilis ATCC 51599, a genome-scale metabolic model of Lautropia mirabilis ATCC 51599: 8 reactions and 5 genes.

1. L,L-diaminopimelate aminotransferase
   LL-2,6-Diaminoheptanedioate + 2-Oxoglutarate <-> L-glutamate(1-) + Water + proton + 2,3,4,5-Tetrahydrodipicolinate  (cytosol)

2. Dihydrodipicolinate reductase (NADPH), reversible
   2,3-Dihydrodipicolinate + proton + Nicotinamide adenine dinucleotide phosphate - reduced <-> Nicotinamide adenine dinucleotide phosphate + 2,3,4,5-Tetrahydrodipicolinate  (cytosol)

3. tetrahydrodipicolinate succinylase, EC 2.3.1.117
   Water + Succinyl-CoA + 2,3,4,5-Tetrahydrodipicolinate -> Coenzyme A + N-Succinyl-2-L-amino-6-oxoheptanedioate  (cytosol)
   Genes: g.3587.peg.1641 or g.3587.peg.1641

4. Lysine biosynthesis AAA pathway 2/AcetylCoA to Lysine
   N2-Acetyl-L-aminoadipyl-delta-phosphate + Nicotinamide adenine dinucleotide phosphate - reduced -> N2-Acetyl-L-aminoadipate semialdehyde + Nicotinamide adenine dinucleotide phosphate + hydrogenphosphate  (cytosol)
   Genes: g.3587.peg.1853

5. diaminopimelate epimerase, EC 5.1.1.7
   LL-2,6-Diaminoheptanedioate <-> meso-2,6-Diaminoheptanedioate  (cytosol)
   Genes: g.3587.peg.931

6. diaminopimelate decarboxylase, EC 4.1.1.20
   meso-2,6-Diaminoheptanedioate + proton -> carbon dioxide + L-lysinium(1+)  (cytosol)
   Genes: g.3587.peg.2277

7. lysine decarboxylase, EC 4.1.1.18
   proton + L-lysinium(1+) -> 1,5-Diaminopentane + carbon dioxide  (cytosol)
   Genes: g.3587.peg.2573

8. L-2-Amino-6-oxopimelate conversion to 2,3,4,5-Tetrahydrodipicolinate (spontaneous)
   L-2-Amino-6-oxopimelate -> Water + proton + 2,3,4,5-Tetrahydrodipicolinate  (cytosol)
   Genes: unknown gene

Subsystem: Lysine metabolism